reduced_model_S22 (LewisLabUCSD/iCHO3K): GLYCEROPHOSPHOLIPID METABOLISM
Organism: an organism or community that the file does not name
70 reactions and 115 genes.

1. glycerol kinase, EC 2.7.1.30
   atp c10h12n5o13p3 + glycerol -> H+ + adp c10h12n5o10p2 + glycerol 3-phosphate  (mitochondrion)
   Genes: Gk5

2. CDP-Diacylglycerol-Glycerol-3-Phosphate 3-Phosphatidyltransferase
   glycerol 3-phosphate + cytidine-5'-diphosphate-diacylglycerol -> H+ + cmp c9h12n3o8p + phosphatidyl glycerol phosphate  (mitochondrion)
   Genes: Pgs1

3. glycerol-3-phosphate acyltransferase
   glycerol 3-phosphate + rtotalcoa -> CoA + lysophosphatidic acid  (mitochondrion)
   Genes: Gpam or Gpat2

4. 1-acylglycerol-3-phosphate O-acyltransferase 1
   rtotal2coa + lysophosphatidic acid -> CoA + phosphatidate(2-)  (mitochondrion)
   Genes: Agpat5 or Gpat2 or Agpat4 or Abhd5 or Mboat2 or Gpat3 or Agpat2 or Agpat1 or Agpat5 or Agpat3 or Lclat1

5. phosphatidate cytidylyltransferase
   H+ + ctp c9h12n3o14p3 + phosphatidate(2-) -> diphosphate + cytidine-5'-diphosphate-diacylglycerol  (mitochondrion)
   Genes: Cds1 or Cds2

6. CDP-Diacylglycerol:Phosphatidylglycerol 3-Phosphatidyltransferase
   cytidine-5'-diphosphate-diacylglycerol + phosphatidylglycerol(1-) -> H+ + cmp c9h12n3o8p + cardiolipin  (mitochondrion)
   Genes: Crls1

7. Formate Dehydrogenase
   2 H+ + 2 NADPH + palmitoyl-coa (n-c16:0coa) -> CoA + 2 NADP+ + hexadecanol  (peroxisome)
   Genes: LOC100758702 or Far1

8. 1-Acyl-Glycerone-3-Phosphate:Long-Chain-Alcohol O-3-Phospho-2-Oxopropanyltransferase
   Dihydroxyacetone phosphate acyl ester + hexadecanol -> hexadecanoate (n-c16:0) + o-alkylglycerone phosphate(2-)  (peroxisome)
   Genes: Agps

9. ATP:Glycerone Phosphotransferase
   atp c10h12n5o13p3 + dihydroxyacetone -> H+ + adp c10h12n5o10p2 + dihydroxyacetone phosphate  (extracellular space)
   Genes: Tkfc

10. phosphatidylethanolamine N-methyltransferase
   3 s-adenosyl-l-methionine + phosphatidylethanolamine -> 3 H+ + 3 s-adenosyl-l-homocysteine + phosphatidylcholine  (endoplasmic reticulum)
   Genes: Pemt

11. choline phosphatase
   h2o + phosphatidylcholine -> H+ + choline c5h14no + phosphatidate(2-)  (endoplasmic reticulum)
   Genes: Pld1 or Pld2 or Pld3 or Pld4

12. Phospholipase A2, extracellular
   h2o + phosphatidylcholine -> H+ + lysophosphatidylcholine + r total 2 position  (extracellular space)
   Genes: Pla2g5 or Pla2g12a or Pla2g2f or Pla2g2d or Pla2g10 or Pla2g2e or Pla2g4e or Pla2g2a or Pla2g3 or Pla2g4b

13. Phosphatidylserine decarboxylase
   H+ + phosphatidylserine -> co2 + phosphatidylethanolamine  (mitochondrion)
   Genes: Pisd

14. phosphatidylethanolamine N-methyltransferase
   3 s-adenosyl-l-methionine + phosphatidylethanolamine -> 3 H+ + 3 s-adenosyl-l-homocysteine + phosphatidylcholine  (mitochondrion)
   Genes: Pemt

15. Alcohol Dehydrogenase (NADP+)
   NADPH + Dihydroxyacetone phosphate acyl ester -> H+ + NADP+ + lysophosphatidic acid  (cytosol)
   Genes: Akr1a1

16. Acylglycerol kinase
   atp c10h12n5o13p3 + Diacylglycerol -> H+ + adp c10h12n5o10p2 + phosphatidate(2-)  (mitochondrion)
   Genes: Agk

17. Beta-Galactosidase, Lysosomal
   h2o + ganglioside gm1 -> d-galactose + n-acetyl-beta-d-galactosaminyl-(1->4)-[alpha-n-acetylneuraminosyl-(2->3)]-beta-d-galactosyl-beta-d-glucosyl-(1<->1)-ceramide anion  (lysosome)
   Genes: (Ctsa and Glb1 and Galns and Neu1 and Psap) or (Ctsa and Glb1 and Galns and Neu1 and Gm2a) or (Ctsa and Glb1 and Psap) or (Ctsa and Glb1 and Gm2a)

18. Hexosaminidase A, Lysosomal
   h2o + n-acetyl-beta-d-galactosaminyl-(1->4)-[alpha-n-acetylneuraminosyl-(2->3)]-beta-d-galactosyl-beta-d-glucosyl-(1<->1)-ceramide anion -> n-acetyl-d-galactosamine + alpha-n-acetylneuraminosyl-(2->3)-beta-d-galactosyl-(1->4)-beta-d-glucosylceramide(1-); gm3  (lysosome)
   Genes: Hexa and (LOC100756951 or LOC100756663 or LOC100766960) and Gm2a

19. Beta-Galactosidase, Lysosomal
   h2o + gibberellin a1(1-) -> d-galactose + gibberellin a2  (lysosome)
   Genes: (Ctsa and Glb1 and Galns and Neu1 and Psap) or (Ctsa and Glb1 and Galns and Neu1 and Gm2a) or (Ctsa and Glb1 and Psap) or (Ctsa and Glb1 and Gm2a)

20. Hexosaminidase A;Lysosomal Or Hexosaminidase B;Lysosomal
   h2o + gibberellin a2 -> n-acetyl-d-galactosamine + galactosyl glucosyl ceramide  (lysosome)
   Genes: Hexa and (LOC100756951 or LOC100756663 or LOC100766960) and Gm2a

21. Diacylglycerol phosphate kinase
   atp c10h12n5o13p3 + Diacylglycerol -> H+ + adp c10h12n5o10p2 + phosphatidate(2-)  (cytosol)
   Genes: Agk

22. phosphatidate cytidylyltransferase
   H+ + phosphatidate(2-) + ctp c9h12n3o14p3 -> diphosphate + cytidine-5'-diphosphate-diacylglycerol  (cytosol)
   Genes: Cds1 or Cds2

23. phosphatidyl-CMP: glycerophosphate phosphatidyltransferase
   glycerol 3-phosphate + cytidine-5'-diphosphate-diacylglycerol -> H+ + cmp c9h12n3o8p + phosphatidyl glycerol phosphate  (cytosol)
   Genes: Pgs1

24. alkyl acylglycerol phosphoethanolamine transferase
   H+ + 1-alkyl 2-acylglycerol + cdpethanolamine c11h19n4o11p2 <-> h2o + cmp c9h12n3o8p + 1-alkyl 2-acylglycerol 3-phosphoethanolamine  (cytosol)
   Genes: Cept1

25. phosphatidylinositol synthase (Homo sapiens)
   cytidine-5'-diphosphate-diacylglycerol + myo-inositol <-> H+ + 1-phosphatidyl-1d-myo-inositol(1-) + cmp c9h12n3o8p  (cytosol)
   Genes: Cdipt

26. phosphatidylinositol 4-kinase
   atp c10h12n5o13p3 + 1-phosphatidyl-1d-myo-inositol(1-) -> H+ + adp c10h12n5o10p2 + 1-phosphatidyl-1d-myo-inositol 4-phosphate(3-)  (cytosol)
   Genes: Pi4kb or Pi4k2a or Pi4ka

27. phosphatidylinositol 4-phosphate 5-kinase
   atp c10h12n5o13p3 + 1-phosphatidyl-1d-myo-inositol 4-phosphate(3-) -> H+ + adp c10h12n5o10p2 + phosphatidylinositol 4,5-bisphosphate  (cytosol)
   Genes: LOC100750926 or Pip5k1a or Pip5k1c

28. phospholipase A2 (phosphatidylinositol)
   h2o + 1-phosphatidyl-1d-myo-inositol(1-) -> H+ + r total 2 position + lysophosphatidylinositol  (cytosol)
   Genes: Pla2g4a or Pla2g4c or Pla2g4d or Pla2g4e or Pla2g4f or Pla2g6 or Pnpla1 or Pla2g4b

29. alkyl glycerol phosphate acyltransferase
   H+ + r total 2 position + o-alkylglycerone phosphate(2-) -> h2o + 1-alkyl 2-acylglycerol 3-phosphate  (cytosol)
   Genes: Agpat1

30. alkyl glycerol phosphate hydrolase
   h2o + 1-alkyl 2-acylglycerol 3-phosphate -> phosphate + 1-alkyl 2-acylglycerol  (cytosol)

31. CDPethanolamine:1-Alkyl-2-Acylglycerol Ethanolaminephosphotransferase
   1-alkyl 2-acylglycerol + cdpethanolamine c11h19n4o11p2 -> cmp c9h12n3o8p + 1-alkyl 2-acylglycerol 3-phosphoethanolamine  (cytosol)
   Genes: Cept1 or Selenoi

32. alkyl acylglycerol phosphocholine transferase
   cdpcholine c14h25n4o11p2 + 1-alkyl 2-acylglycerol -> H+ + h2o + 1-alkyl 2-acylglycerol 3-phosphocholine + cmp c9h12n3o8p  (cytosol)
   Genes: Cept1

33. Phospholipase A2 - Alkyl Acyl Pchol
   h2o + 1-alkyl 2-acylglycerol 3-phosphocholine -> H+ + 1-alkyl 2-lysoglycerol 3-phosphocholine + r total 2 position  (cytosol)
   Genes: Pla2g4a or Pla2g4c or Pla2g4d or Pla2g4e or Pla2g4f or Pla2g6 or Pnpla1 or LOC100768312 or Pla2g4b or Pla2g6

34. Acyl Coenzyme A:1-Alkyl-Sn-Glycero-3-Phosphocholine O-Acyltransferase
   rtotalcoa c + 1-alkyl 2-lysoglycerol 3-phosphocholine -> CoA + 1-alkyl 2-acylglycerol 3-phosphocholine  (cytosol)
   Genes: Lpcat2 or Lpcat3 or LOC103161085 or Lpcat4

35. alkyl glycerol phosphocholine acetyl transferase
   acetyl-coa + 1-alkyl 2-lysoglycerol 3-phosphocholine -> CoA + 1-alkyl 2-acteylglycerol 3-phosphocholine  (cytosol)
   Genes: LOC100768815 or Lpcat2 or LOC103161085 or Lpcat3 or Lpcat4 or Lpgat1

36. Platelet-activating factor acetylhydrolase
   h2o + 1-alkyl 2-acteylglycerol 3-phosphocholine -> H+ + acetate + 1-alkyl 2-lysoglycerol 3-phosphocholine  (cytosol)
   Genes: Pafah2 or (LOC100774126 and Pafah1b3) or Pafah1b1 or LOC100774126 or Pafah1b3

37. Lysophosphatidylinositol acyltransferase
   rtotalcoa c + lysophosphatidylinositol -> CoA + 1-phosphatidyl-1d-myo-inositol(1-)  (cytosol)
   Genes: Mboat7

38. Phosphatidylglycerol phosphate phosphatase (cho)
   h2o + phosphatidyl glycerol phosphate -> phosphate + phosphatidylglycerol(1-)  (cytosol)
   Genes: Ptpmt1

39. Alpha-Galactosidase, Lysosomal
   h2o + trihexosyl ceramide -> d-galactose + galactosyl glucosyl ceramide  (lysosome)
   Genes: Gla and Psap

40. Ceramide phosphate Phosphatase
   h2o + ceramide 1-phosphate(2-) -> phosphate + n-acylsphingosine  (cytosol)
   Genes: Plpp3 or Plpp1 or Plpp2 or Plpp5 or Plpp7

41. choline phosphate cytididyltransferase, EC 2.7.7.15
   H+ + ctp c9h12n3o14p3 + choline phosphate c5h13no4p -> diphosphate + cdpcholine c14h25n4o11p2  (cytosol)
   Genes: Pcyt1a or Pcyt1b

42. choline phosphotransferase
   Diacylglycerol + cdpcholine c14h25n4o11p2 -> H+ + phosphatidylcholine + cmp c9h12n3o8p  (cytosol)
   Genes: Cept1 or Chpt1

43. Phospholipase A2, cytosolic
   h2o + phosphatidylcholine -> H+ + lysophosphatidylcholine + r total 2 position  (cytosol)
   Genes: Pla2g6 or Pla2g3 or Pla2g4a or Pla2g12a or Pla2g5 or Pla2g2f or Pla2g4b or Pla2g4e or Pla2g4c or Pla2g4f or LOC100768312 or Pla2g2a or Pla2g2e or Pla2g4d

44. lysophospholipase
   h2o + lysophosphatidylcholine -> H+ + rtotal c + sn-glycero-3-phosphocholine  (cytosol)
   Genes: Pla2g4a or Lypla1 or LOC100759021

45. Glycerophosphodiester phosphodiesterase (Glycerophosphocholine), EC 3.1.4.2, 3.1.4.46
   h2o + sn-glycero-3-phosphocholine -> H+ + glycerol 3-phosphate + choline c5h14no  (cytosol)
   Genes: Gpcpd1

46. Phosphatidylserine synthase 1 cho
   l-serine + phosphatidylcholine <-> phosphatidylserine + choline c5h14no  (cytosol)
   Genes: Ptdss1

47. Phosphatidylserine synthase 2 cho
   l-serine + phosphatidylethanolamine <-> phosphatidylserine + ethanolamine  (cytosol)
   Genes: LOC100763873 or Ptdss2 or Ptdss1

48. Ethanolamine kinase, EC 2.7.1.82
   atp c10h12n5o13p3 + ethanolamine -> H+ + adp c10h12n5o10p2 + ethanolamine phosphate c2h7no4p  (cytosol)
   Genes: Etnk2 or Etnk1 or (Chkb and Chka)

49. phosphoethanolamine cytidyltransferase, EC 2.7.7.14
   H+ + ctp c9h12n3o14p3 + ethanolamine phosphate c2h7no4p -> diphosphate + cdpethanolamine c11h19n4o11p2  (cytosol)
   Genes: Pcyt2

50. ethanolamine phosphotransferase, EC 2.7.8.1
   Diacylglycerol + cdpethanolamine c11h19n4o11p2 -> H+ + phosphatidylethanolamine + cmp c9h12n3o8p  (cytosol)
   Genes: Cept1 or Selenoi

51. GapFill-R02056
   s-adenosyl-l-methionine + phosphatidylethanolamine <-> s-adenosyl-l-homocysteine + phosphatidyl-n-methylethanolamine  (cytosol)
   Genes: Pemt

52. RE0066, EC 2.1.1.103, 2.1.1.16, 2.1.1.71
   s-adenosyl-l-methionine + phosphatidyl-n-methylethanolamine -> 2 H+ + s-adenosyl-l-homocysteine + phosphatidyl-n-dimethylethanolamine  (cytosol)

53. S-Adenosyl-L-Methionine:Phosphatidyl-N-Dimethylethanolamine N-Methyltransferase, EC 2.1.1.16, 2.1.1.71
   s-adenosyl-l-methionine + phosphatidyl-n-dimethylethanolamine -> s-adenosyl-l-homocysteine + phosphatidylcholine  (cytosol)
   Genes: Pemt

54. Phospholipase D
   h2o + phosphatidylethanolamine -> H+ + phosphatidate(2-) + ethanolamine  (cytosol)
   Genes: Pld1 or Pld3 or Pld2 or Pld4

55. S-Adenosyl-L-Methionine:Phosphatidylethanolamine N-Methyltransferase
   s-adenosyl-l-methionine + phosphatidylethanolamine -> 2 H+ + s-adenosyl-l-homocysteine + pe-nme-ld-pool  (cytosol)
   Genes: Pemt

56. S-Adenosyl-L-Methionine:Phosphatidyl-N-Methylethanolamine N-Methyltransferase
   s-adenosyl-l-methionine + pe-nme-ld-pool -> H+ + s-adenosyl-l-homocysteine + phosphatidyl-n-dimethylethanolamine  (cytosol)
   Genes: Pemt

57. phospholipase A2 (phosphatidylethanolamine)
   h2o + phosphatidylethanolamine -> H+ + lysophosphatidylethanolamine + r total 2 position  (cytosol)
   Genes: Pla2g4d or Pla2g4f or Pla2g4b or Pla2g3 or Pla2g2f or LOC100761323 or Pla2g5 or Pla2g10 or Pla2g2d or Pla2g2e or Pla2g2a

58. Lysophospholipase
   h2o + lysophosphatidylethanolamine -> H+ + r total 2 position + sn-glycerol-3-pe  (cytosol)
   Genes: Lypla2 or Pnpla6 or Pla2g15 or Pla2g4a or Pnpla7 or Pnpla8 or Plb1 or Aspg or Clcf1

59. Sn-Glycero-3-Phosphoethanolamine Glycerophosphohydrolase
   h2o + sn-glycerol-3-pe -> H+ + glycerol 3-phosphate + ethanolamine  (cytosol)
   Genes: Gpcpd1

60. glycerol-3-phosphate acyltransferase
   glycerol 3-phosphate + rtotalcoa c -> CoA + lysophosphatidic acid  (cytosol)
   Genes: Gpam or Gpat3 or Gpat4 or Gpat2

61. Lysophosphatidylethanolamine acyltransferase
   lysophosphatidylethanolamine + rtotalcoa c -> CoA + phosphatidylethanolamine  (cytosol)
   Genes: Lpcat2 or Lpcat3 or LOC103161085 or Lpcat4

62. BiGGRxn49
   H+ + phosphatidylserine <-> co2 + phosphatidylethanolamine  (cytosol)
   Genes: Pisd

63. Sphinganine 1-phosphate aldolase
   ethanolamine phosphate c2h7no4p + hexadecanal c16h32o -> sphinganine 1 phosphate c18h39no5p  (cytosol)
   Genes: Sgpl1

64. phospholipase A2 (phosphatidylserine)
   h2o + phosphatidylserine -> H+ + r total 2 position + lysophosphatidylserine  (cytosol)
   Genes: Ddhd1 or Pla1a

65. Lysophosphatidylserine acyltransferase
   rtotalcoa c + lysophosphatidylserine -> CoA + phosphatidylserine  (cytosol)
   Genes: Lpcat3 or Lpcat4 or Mboat1

66. Lysophosphatidylcholine acyltransferase
   rtotalcoa c + lysophosphatidylcholine -> CoA + phosphatidylcholine  (cytosol)
   Genes: LOC100768815 or Lpcat2 or LOC103161085 or Lpcat3 or Lpcat4

67. dilysocardiolipin acyltransferase
   H+ + rtotalcoa c + 2,2'-dilysocardiolipin -> CoA + monolysocardiolipin  (cytosol)
   Genes: Lclat1

68. phospholipase A2 (monolysocardiolipin)
   h2o + monolysocardiolipin -> 2 H+ + r total 2 position + 2,2'-dilysocardiolipin  (cytosol)
   Genes: Pla2g4a or Pla2g4c or Pla2g4d or Pla2g4e or Pla2g4f or Pla2g6 or Pnpla1 or Pla2g4b

69. alkaline phosphatase, EC 3.1.3, 3.1.3.1, 3.1.3.2
   h2o + dihydroxyacetone phosphate -> phosphate + glycerone, dihydroxyacetone  (cytosol)
   Genes: LOC100751774 or Alpl or LOC100751196 or LOC113833527 or LOC100750903

70. dihydroxyacetone kinase, EC 2.7.1.29
   atp c10h12n5o13p3 + glycerone, dihydroxyacetone -> H+ + adp c10h12n5o10p2 + dihydroxyacetone phosphate  (cytosol)
   Genes: Tkfc